Cardiolipin Biosynthesis CL(18:0/18:4(6Z,9Z,12Z,15Z)/18:2(9Z,12Z)/22:5(4Z,7Z,10Z,13Z,16Z)) (SMP0650781)

Organism: Rattus norvegicus
Category: Metabolite Pathway / Metabolic

Summary
Cardiolipin (CL) is an important component of the inner mitochondrial membrane where it constitutes about 20% of the total lipid composition. It is essential for the optimal function of numerous enzymes that are involved in mitochondrial energy metabolism (Wikipedia). Cardiolipin biosynthesis occurs mainly in the mitochondria, but there also exists an alternative synthesis route for CDP-diacylglycerol that takes place in the endoplasmic reticulum. This second route may supplement this pathway. All membrane-localized enzymes are coloured dark green in the image. First, dihydroxyacetone phosphate (or glycerone phosphate) from glycolysis is used by the cytosolic enzyme glycerol-3-phosphate dehydrogenase [NAD(+)] to synthesize sn-glycerol 3-phosphate. Second, the mitochondrial outer membrane enzyme glycerol-3-phosphate acyltransferase esterifies an acyl-group to the sn-1 position of sn-glycerol 3-phosphate to form 1-acyl-sn-glycerol 3-phosphate (lysophosphatidic acid or LPA). Third, the enzyme 1-acyl-sn-glycerol-3-phosphate acyltransferase converts LPA into phosphatidic acid (PA or 1,2-diacyl-sn-glycerol 3-phosphate) by esterifying an acyl-group to the sn-2 position of the glycerol backbone. PA is then transferred to the inner mitochondrial membrane to continue cardiolipin synthesis. Fourth, magnesium-dependent phosphatidate cytidylyltransferase catalyzes the conversion of PA into CDP-diacylglycerol. Fifth, CDP-diacylglycerol--glycerol-3-phosphate 3-phosphatidyltransferase synthesizes phosphatidylglycerophosphate (PGP). Sixth, phosphatidylglycerophosphatase and protein-tyrosine phosphatase dephosphorylates PGP to form phosphatidylglycerol (PG). Last, cardiolipin synthase catalyzes the synthesis of cardiolipin by transferring a phosphatidyl group from a second CDP-diacylglycerol to PG. It requires a divalent metal cation cofactor.

References
PMID 15057822, PMID 22673903, PMID 15489334, PMID 15632090